Lactobacillus malefermentans DSM 5705 = KCTC 3548 (Tjmoutinho/Lactobacillus): Limonene and pinene degradation
Organism: Secundilactobacillus malefermentans DSM 5705 = KCTC 3548
3 reactions and 2 genes.
The model file names no subsystems; reactions are grouped by the subsystem or pathway that their identifiers have in BiGG, VMH, KEGG or MetaCyc, so a group may be only a fragment of its pathway.

1. Perillyl-alcohol:NAD+ oxidoreductase (rxn02772_c), EC 1.1.1.144
   NAD + Perillyl alcohol <-> NADH + H+ + Perillaldehyde  (cytosol)
   Genes: 1122149_._3_._peg_._1678

2. trans-2-Methyl-5-isopropylhexa-2,5-dienal dehydrogenase (rxn04271_c), EC 1.2.1.-
   H2O + NAD + trans-2-Methyl-5-isopropylhexa-2,5-dienal <-> NADH + 2 H+ + trans-2-Methyl-5-isopropylhexa-2,5-dienoic acid  (cytosol)
   Genes: 1122149_._3_._peg_._943

3. cis-2-Methyl-5-isopropylhexa-2,5-dienal dehydrogenase (rxn04270_c), EC 1.2.1.-
   H2O + NAD + cis-2-Methyl-5-isopropylhexa-2,5-dienal <-> NADH + 2 H+ + cis-2-Methyl-5-isopropylhexa-2,5-dienoic acid  (cytosol)
   Genes: 1122149_._3_._peg_._943

Genes: 1122149_._3_._peg_._1678, 1122149_._3_._peg_._943